PWY-7569, PWY-7570 in an organism or community that the file does not name
Subsystem of Generated from BioCyc Pathway/Genome Database (bernardnguyen/RetSynth), a genome-scale metabolic model of an organism or community that the file does not name. It holds 6 reactions and 7 genes.

1. RXN-14065-CMP/WATER//CYTOSINE/CPD-15318.30., EC 3.2.2.10
   CMP + H2O -> cytosine + alpha-D-ribose 5-phosphate  (CCO-CYTOSOL)
   Genes: (G-34626) or (G-34633)

2. RXN-15927, EC 2.4.1.-
   cytosine + UDP-alpha-D-glucuronate -> cytosyl-beta-D-glucuronate + UDP + H+  (CCO-CYTOSOL)
   Genes: (G-34634) or (G-34628)

3. RXN-15928, EC 1.1.-.-
   cytosyl-beta-D-glucuronate + an oxidized electron acceptor -> cytosyl-4'-dehydro-beta-D-glucuronate + a reduced electron acceptor  (CCO-CYTOSOL)
   Genes: G-34635

4. RXN-15929, EC 2.6.1.-
   cytosyl-4'-dehydro-beta-D-glucuronate + an aminated amino group donor -> cytosyl-4'-amino-beta-D-glucuronate + a deaminated amino group donor  (CCO-CYTOSOL)
   Genes: (G-34636) or (G-34627)

5. RXN-14065-CMP/WATER//CYTOSINE/CPD-16551.30., EC 3.2.2.10
   CMP + H2O -> cytosine + beta-D-ribose 5-phosphate  (CCO-CYTOSOL)
   Genes: (G-34626) or (G-34633)

6. Cytidine-5'-monophosphate phosphoribo(deoxyribo)hydrolase (RXN-14065), EC 3.2.2.10
   CMP + H2O -> cytosine + D-ribofuranose 5-phosphate  (CCO-CYTOSOL)
   Genes: (G-34626) or (G-34633)